One subsystem of AGORA2 Streptococcus mutans TCI 228, a genome-scale metabolic model of Streptococcus mutans TCI 228, version 2.01: 7 reactions and 8 genes.

- Acetyl-CoA + L-glutamate → N-acetyl-L-glutamate(2-) + CoA + H+ in the cytosol. N-acetylglutamate synthase (EC 2.3.1.1), encoded by KAG_RS0102920.
- 2-acetamido-5-oxopentanoate + NADP+ + phosphate ⇌ N-acetyl-L-gamma-glutamyl phosphate(3-) + H+ + NADPH in the cytosol. N-acetyl-g-glutamyl-phosphate reductase (EC 1.2.1.38), encoded by KAG_RS0102915 or WP_019318749.1.
- L-Glutamate 5-semialdehyde → 1-Pyrroline-5-carboxylate + H2O + H+ in the cytosol. L-Glutamate 5-Semialdehyde Dehydratase (Spontaneous), no gene assigned.
- L-arginine + Glycine ⇌ guanidinoacetic acid + Ornithine in the cytosol. Glycine Amidinotransferase, Cytosolic (EC 2.1.4.1), encoded by KAG_RS0102125.
- Carbamoyl phosphate + Ornithine ⇌ L-citrulline + H+ + phosphate in the cytosol. ornithine carbamoyltransferase (EC 2.1.3.3), encoded by KAG_RS0102460 or WP_002284935.1.
- H+ + Ornithine → CO2 + Putrescine in the cytosol. Ornithine Decarboxylase (EC 4.1.1.17), encoded by KAG_RS0107565 or I6L88_RS01175 [WP_002264059.1].
- S-Adenosylmethioninamine + Putrescine → 5-Methylthioadenosine + H+ + Spermidine in the cytosol. Spermidine Synthase (EC 2.5.1.16), no gene assigned.

Genes: KAG_RS0102920, KAG_RS0102915, WP_019318749.1, KAG_RS0102125, KAG_RS0102460, WP_002284935.1, KAG_RS0107565, I6L88_RS01175

Subsystem: Urea cycle